One subsystem of AGORA 1.03 Veillonella sp. 6_1_27, a genome-scale metabolic model of Veillonella sp. 6_1_27: 6 reactions and 3 genes.

1. 4-Hydroxy-L-threonine synthase, EC 4.2.3, 4.2.3.1
   H2O + O-Phospho-4-hydroxy-L-threonine → 4-Hydroxy-L-threonine + phosphate  (cytosol)
   Genes: 450749.3.peg.666

2. 4-hydroxythreonine-4-phosphate dehydrogenase
   2-Amino-3-oxo-4-phosphonooxybutyrate + H+ → 3-Amino-2-oxopropyl phosphate + CO2  (cytosol)

3. Erythrose 4-phosphate dehydrogenase, EC 1.2.1.72
   D-Erythrose 4-phosphate + H2O + NAD+ ⇌ 4-Phospho-D-erythronate + 2 H+ + NADH  (cytosol)
   Genes: 450749.3.peg.469

4. Pyridoxamine Kinase, EC 2.7.1.35
   ATP + Pyridoxamine → ADP + H+ + Pyridoxamine 5-phosphate  (cytosol)
   Genes: 450749.3.peg.1872

5. Pyridoxal Kinase, EC 2.7.1.35
   ATP + Pyridoxal → ADP + H+ + Pyridoxal 5-phosphate  (cytosol)
   Genes: 450749.3.peg.1872

6. Pyridoxine Kinase, EC 2.7.1.35
   ATP + Pyridoxine → ADP + H+ + Pyridoxine 5-phosphate  (cytosol)
   Genes: 450749.3.peg.1872

Genes: 450749.3.peg.666, 450749.3.peg.469, 450749.3.peg.1872

Subsystem: Vitamin B6 metabolism